GCA_003697165.2 (dienerlab/2026_strain_course): acetate and ATP formation from acetyl-CoA I
Organism: an organism or community that the file does not name
3 reactions and 8 genes.

- Phosphate + Acetyl-CoA ⇌ CoA + Acetylphosphate in the cytosol. acetyl-CoA:phosphate acetyltransferase (EC 2.3.1.8), encoded by CP033092_2_1356 or CP033092_2_1544.
- ATP + Acetate ⇌ ADP + Acetylphosphate in the cytosol. ATP:acetate phosphotransferase (EC 2.7.2.1), encoded by CP033092_2_1353 or CP033092_2_1354 or CP033092_2_1545 or CP033092_2_2045 or CP033092_2_4087 or CP033092_2_591.
- ATP + Propionate ⇌ ADP + Propionyl phosphate in the cytosol. ATP:propanoate phosphotransferase (EC 2.7.2.15, 2.7.2.1), encoded by CP033092_2_1353 or CP033092_2_1354 or CP033092_2_1545 or CP033092_2_2045 or CP033092_2_4087 or CP033092_2_591.